Oxidative phosphorylation in Mus musculus
Subsystem of ftINIT_iMiceBrain (BaloniLab/iMiceBrain), a genome-scale metabolic model of Mus musculus. It holds 6 reactions and 50 genes.

1. Inorganic diphosphatase, EC 3.6.1.1
   Water + Diphosphate → Proton + 2 Orthophosphate  (mitochondrion)
   Genes: Ppa2

2. Inorganic diphosphatase, EC 3.6.1.1
   Water + Diphosphate → Proton + 2 Orthophosphate  (cytoplasm)
   Genes: Ppa1 or Lhpp

3. ATP synthase (four protons for one ATP)
   Adenosine Diphosphate [mitochondrion] + Orthophosphate [mitochondrion] + 4 Proton [inner mitochondrial compartment] → 3 Proton [mitochondrion] + Water [mitochondrion] + Adenosine Triphosphate [mitochondrion]
   Genes: ((Atp5pb and Atp5mc1 and Atp5pf and Atp5me and Nsf and Atp5mg and Atp5mf and Atp5pd) or (Atp5pb and Atp5pf and Atp5me and Nsf and Atp5mc3 and Atp5mg and Atp5mf and Atp5pd) or (Atp5pb and Atp5pf and Atp5me and Nsf and Atp5mg and Atp5mf and Atp5mc2 and Atp5pd)) and Atp5f1a and Atp5f1b and Atp5f1c and Atp5f1d and Atp5f1e and Dmac2l and Atp5po

4. CYOR u10mi
   2 Proton [mitochondrion] + Ubiquinol-10 [mitochondrion] + 2 Ferricytochrome C [mitochondrion] → Ubiquinone-10 [mitochondrion] + 2 Ferrocytochrome C [mitochondrion] + 4 Proton [inner mitochondrial compartment]
   Genes: (Uqcrc1 and Uqcrh and mt-Cytb and Uqcr10 and Uqcr11 and Uqcrc2 and Uqcrfs1 and Cyc1 and Uqcrq and Uqcrb) or (Uqcrc1 and Uqcrh and mt-Cytb and Uqcr10 and Uqcr11 and Uqcrc2 and Cyc1 and Uqcrfs1 and Uqcrq and Uqcrb)

5. CYOOm3i
   7.92 Proton [mitochondrion] + Oxygen [mitochondrion] + 4 Ferrocytochrome C [mitochondrion] → 1.96 Water [mitochondrion] + 4 Ferricytochrome C [mitochondrion] + 0.02 Superoxide [mitochondrion] + 4 Proton [inner mitochondrial compartment]
   Genes: Cox8a and Cox7a2 and Cox5b and Cox4i1 and Cox8c and Cox7a2l and Cox7c and mt-Co1 and Cox7b and Cox6a2 and Cox6c and mt-Co2 and Cox5a and Cox6b2 and mt-Co3 and Cox7b2 and Cox7a1 and Cox6b1 and Cox4i2 and Cox6a1

6. CYOOm2i
   8 Proton [mitochondrion] + Oxygen [mitochondrion] + 4 Ferrocytochrome C [mitochondrion] → 2 Water [mitochondrion] + 4 Ferricytochrome C [mitochondrion] + 4 Proton [inner mitochondrial compartment]
   Genes: (Uqcrc1 and Uqcrh and mt-Cytb and Uqcr11 and Uqcr10 and Uqcrc2 and Cyc1 and Uqcrfs1 and Uqcrq and Uqcrb and Cox6a1 and Cox7a2 and Cox6b1 and Cox7c and Cox4i1 and Cox7b and Cox5b and Cox6a2 and Cox6c and Cox7b2 and Cox8a and Cox5a and Cox8c) or (Uqcrc1 and Uqcrh and Uqcr10 and Uqcr11 and mt-Cytb and Uqcrc2 and Uqcrfs1 and Cyc1 and Uqcrq and Uqcrb and Cox6a1 and Cox7a2 and Cox6b1 and Cox7c and Cox4i1 and Cox7b and Cox5b and Cox6a2 and Cox6c and Cox7b2 and Cox8a and Cox5a and Cox8c)